ipfasbml (Nexia23/Plasmodium_abs_FBA): pABA (vit B10) metabolism
Organism: Plasmodium falciparum 3D7
3 reactions and 2 genes.

- 4-Amino-4-deoxychorismate <-> Pyruvate + H+ + 4-Aminobenzoate in the cytoplasm. 4-amino-4-deoxychorismate pyruvate-lyase (EC 4.1.3.38), encoded by ADCL.
- 4-Aminobenzoate + 2-Amino-4-hydroxy-6-hydroxymethyl-7,8-dihydropteridine <-> H2O + Dihydropteroate in the cytoplasm. 2-amino-4-hydroxy-6-hydroxymethyl-7,8-dihydropteridine:4-aminobenzoate 2-amino-4-hydroxydihydropteridine-6-methenyltransferase (EC 2.5.1.15), encoded by PPPK-DHPS.
- 4-Aminobenzoate + 2-Amino-7,8-dihydro-4-hydroxy-6-(diphosphooxymethyl)pteridine <-> Diphosphate + Dihydropteroate in the cytoplasm. 2-amino-4-hydroxy-6-hydroxymethyl-7,8-dihydropteridine-diphosphate:4-aminobenzoate 2-amino-4-hydroxydihydropteridine-6-methenyltransferase (EC 2.5.1.15), encoded by PPPK-DHPS.

Genes: PPPK-DHPS, ADCL